One subsystem of 31973.0 (lanl/friendlyNets), a genome-scale metabolic model of Eggerthia catenaformis: 13 reactions and 9 genes.
The model file names no subsystems; reactions are grouped by the subsystem or pathway that their identifiers have in BiGG, VMH, KEGG or MetaCyc, so a group may be only a fragment of its pathway.

- N-Ribosylnicotinamide + Phosphate <=> Nicotinamide + H+ + Ribose 1-phosphate in the cytosol. N-Ribosylnicotinamide:orthophosphate ribosyltransferase (EC 2.4.2.1), encoded by WP_004804087.1 or WP_004801247.1.
- Nicotinate D-ribonucleoside + Phosphate <=> H+ + Niacin + Ribose 1-phosphate in the cytosol. Nicotinate D-ribonucleoside:orthophosphate ribosyltransferase (EC 2.4.2.1), encoded by WP_004804087.1 or WP_004801247.1.
- Niacin + H2O + ATP + PRPP => ADP + Phosphate + PPi + H+ + Nicotinate ribonucleotide in the cytosol. nicotinic acid mononucleotide pyrophosphorylase (EC 2.4.2.11, 6.3.4.21), encoded by WP_086432530.1.
- Nicotinamide ribonucleotide + H2O <=> Nicotinate ribonucleotide + NH3 in the cytosol. Nicotinamide-D-ribonucleotide amidohydrolase (EC 3.5.1.42), encoded by WP_086432717.1.
- ATP + Nicotinate ribonucleotide <=> Deamido-NAD + PPi in the cytosol. ATP:nicotinamide-nucleotide adenylyltransferase (EC 2.7.7.1, 2.7.7.18), encoded by WP_086432434.1.
- ATP + NH3 + Deamido-NAD => NAD + PPi + AMP + 2 H+ in the cytosol. deamido-NAD+:ammonia ligase (AMP-forming) (EC 6.3.1.5, 6.3.5.1), encoded by WP_086432345.1.
- PPi + Nicotinate ribonucleotide <=> PRPP + Niacin in the cytosol. Nicotinate D-ribonucleotide:diphosphate phosphoribosyltransferase (EC 2.4.2.11), encoded by WP_086432530.1.
- H+ + PRPP + Quinolinate => CO2 + PPi + Nicotinate ribonucleotide in the cytosol. Nicotinate-nucleotide:pyrophosphate phosphoribosyltransferase (carboxylating) (EC 2.4.2.19), no gene assigned.
- H2O + NAD => AMP + 2 H+ + Nicotinamide ribonucleotide in the cytosol. NAD+ phosphohydrolase (EC 3.6.1.22, 3.6.1.9), encoded by WP_086432712.1.
- ATP + Nicotinamide ribonucleotide => NAD + PPi in the cytosol. ATP:nicotinamide-nucleotide adenylyltransferase (EC 2.7.7.1, 2.7.7.18), encoded by WP_086432434.1.
- ATP + NAD => NADP + ADP + H+ in the cytosol. ATP:NAD+ 2'-phosphotransferase (EC 2.7.1.23), encoded by WP_004804070.1.
- NAD + L-Aspartate => NADH + 2 H+ + Iminoaspartate in the cytosol. L-aspartate:NAD+ oxidoreductase (deaminating) (EC 1.4.1.21), no gene assigned.
- Glycerone-phosphate + Iminoaspartate => Quinolinate + 2 H2O + Phosphate in the cytosol. glycerone phosphate:iminosuccinate alkyltransferase (cyclizing) (EC 2.5.1.72), encoded by WP_179191165.1.

Subsystem: Nicotinate and nicotinamide metabolism